AGORA2 Lactobacillus buchneri NRRL B 30929, a genome-scale metabolic model of Lactobacillus buchneri NRRL B 30929: subsystems with one or two reactions
Reactions are grouped by the subsystem they have in other AGORA2 strains.

Xylene degradation
- 2-Methylbenzyl alcohol + NAD+ <-> 2-Methylbenzaldehyde + H+ + NADH in the cytoplasm. 2-Methylbenzyl alcohol: NAD+ Oxidoreductase, encoded by WP_013728688.1 or WP_013727631.1.

Aminobenzoate degradation
- 4-nitrophenyl phosphate(2-) + H2O -> H+ + phosphate + 4-Hydroxynitrobenzene, p-Nitrophenol in the cytoplasm. 4-Nitrophenyl phosphate phosphohydrolase (EC 3.1.3.1, 3.1.3.2, 3.1.3.41), encoded by LBUC_RS02285 or WP_013727283.1 or WP_013727317.1 or WP_013728735.1.
- Benzamide + H2O -> benzoate + Ammonium in the cytoplasm. Acylamide aminohydrolase (EC 3.5.1.4), encoded by LBUC_RS11310.

Atrazine degradation
- Biuret + H2O <-> Allophanate + Ammonium in the cytoplasm. biuret amidohydrolase, encoded by LBUC_RS03800 or WP_013727556.1.
- Biuret + H2O + H+ <-> CO2 + Ammonium + Urea in the cytoplasm. Biuret amidohydrolase, encoded by LBUC_RS03800 or WP_013727556.1.

C5-branched dibasic acid metabolism
- (3S)-Citryl-CoA <-> Acetyl-CoA + H+ + Oxaloacetate in the cytoplasm. (3S)-citryl-CoA oxaloacetate-lyase (acetyl-CoA-forming), encoded by WP_013727985.1.
- 2-Oxobutanoate + CO2 <-> H+ + Methyloxaloacetate in the cytoplasm. methyloxaloacetate carboxy-lyase (2-oxobutanoate-forming), encoded by LBUC_RS05555 or WP_013727879.1.

Steroid metabolism
- 25(S)-trihydroxycoprostanoyl-CoA + NAD+ <-> 3a,7a-Dihydroxy-5b-24-oxocholestanoyl-CoA + H+ + NADH in the cytoplasm. 3alpha,7alpha,24-trihydroxy-5beta-cholestanoyl-CoA oxidoreductase (NAD), encoded by LBUC_RS00350 or LBUC_RS00605 or LBUC_RS11775.

Nicotine degradation
- 2,3-Dimethylmalate <-> Propionate + Pyruvate in the cytoplasm. 2,3-Dimethylmalate pyruvate-lyase, encoded by WP_013727148.1.

Heme synthesis
- Fe2+ + Protoporphyrin -> 2 H+ + Protoheme in the cytoplasm. Ferrochelatase, Cytosol, encoded by LBUC_RS00680.

Heparan sulfate degradation
- H2O + Lactulose -> D-Fructose + D-Galactose in the cytoplasm. B-galactosidase (Lactulose), encoded by 511437.3.706_13.peg or 511437.3.707_14.peg.

Ascorbate and aldarate metabolism
- D-Galactarate -> 5-Dehydro-4-deoxy-D-glucarate + H2O in the cytoplasm. galactarate dehydratase (EC 4.2.1.42), encoded by LBUC_RS03300 or WP_013727479.1.
- L-gulono-1,4-lactone + H2O <-> L-gulonate + H+ in the cytoplasm. L-Gulono-1,4-lactone lactonohydrolase, encoded by WP_013728350.1.

Lipopolysaccharide biosynthesis
- phosphate + Sucrose <-> D-Fructose + D-Glucose 1-phosphate in the cytoplasm. Glucosyltransferase IV, reversible (EC 2.4.1.-), encoded by WP_013728630.1 or LBUC_RS09585.
- CTP + 3-Deoxy-D-manno-2-octulosonate -> CMP-3-deoxy-D-manno-octulosonate + Diphosphate in the cytoplasm. 3-deoxy-manno-octulosonate cytidylyltransferase (EC 2.7.7.38), encoded by WP_013727791.1 or LBUC_RS05105.

tRNA Charging
- ATP + L-glutamate + tRNA (Glu) -> AMP + L-Glutamyl-tRNA(Glu) + Diphosphate in the cytoplasm. Glutamyl-tRNA synthetase (EC 6.1.1.17), encoded by LBUC_RS07590 or LBUC_RS00520.

Geraniol degradation
- H2O + NAD+ + trans-Citral <-> Geranic acid + 2 H+ + NADH in the cytoplasm. geranial:NAD+ oxidoreductase, encoded by LBUC_RS10225 or WP_013728756.1.
- 3-Hydroxy-5-methylhex-4-enoyl-CoA + NAD+ <-> 5-Methyl-3-oxo-4-hexenoyl-CoA + H+ + NADH in the cytoplasm. 3-hydroxy-5-methylhex-4-enoyl-CoA:NAD+ oxidoreductase, encoded by LBUC_RS00350 or LBUC_RS11775 or LBUC_RS00605.

Tetrahydrobiopterin metabolism
- GTP + H2O -> 7,8-dihydroneopterin 3-triphosphate(4-) + Formate + H+ in the cytoplasm. GTP Cyclohydrolase I (EC 3.5.4.16), encoded by 511437.3.1185_1.peg.

Glycosphingolipid metabolism
- gibberellin A1(1-) + H2O -> GA2 + D-Galactose in the cytoplasm. Beta-Galactosidase (EC 3.2.1.23), encoded by WP_013727444.1 or WP_013727445.1.

Arachidonic acid metabolism
- 5(S)-HPETE(1-) + 2 Reduced glutathione -> 5(S)-HETE + Oxidized glutathione + H2O in the cytoplasm. Glutathione Peroxidase (EC 1.11.1.9), encoded by WP_013727140.1 or LBUC_RS01510.

Bile acid synthesis
- 3a,7a-Dihydroxy-5b-24-oxocholestanoyl-CoA + CoA -> chenodeoxycholoyl coenzyme a + Propanoyl-CoA in the cytoplasm. Propanoyl Coenzyme A C-Acyltransferase cytosolic, encoded by LBUC_RS11065 or LBUC_RS03060 or LBUC_RS01250 or WP_013727090.1.
- NAD+ + 5beta-cholestane-3alpha,7alpha,26-triol <-> H+ + NADH + 3alpha,7alpha-dihydroxy-5beta-cholestan-26-al in the cytoplasm. Alcohol Dehydrogenase Bile Acid Biosynthesis, encoded by WP_013726965.1 or LBUC_RS11010 or LBUC_RS06205 or LBUC_RS06865 or LBUC_RS09275 or WP_013728124.1 or WP_013729003.1 or LBUC_RS04265.

Biosynthesis of siderophore group nonribosomal peptides
- H2O + Isochorismate -> 2,3-Dihydro-2,3-dihydroxybenzoate + Pyruvate in the cytoplasm. isochorismatase (EC 3.3.2.1), encoded by WP_013728080.1.

Histone phosphorylation
- Protein serine <-> [Protein]-D-serine in the cytoplasm. [Protein]-L-serine epimerase, encoded by WP_041805884.1 or LBUC_RS04885.
- ATP + Protein histidine -> ADP + H+ + Protein N-pros-phosphohistidine in the cytoplasm. ATP:protein-L-histidine N(pi)-phosphotransferase, encoded by LBUC_RS10820 or WP_013727767.1 or LBUC_RS04975 or WP_013728876.1.

Limonene and pinene degradation
- cis-2-Methyl-5-isopropylhexa-2,5-dienal + H2O + NAD+ <-> cis-2-Methyl-5-isopropylhexa-2,5-dienoic acid + 2 H+ + NADH in the cytoplasm. cis-2-Methyl-5-isopropylhexa-2,5-dienal dehydrogenase, encoded by WP_013728756.1 or LBUC_RS10225.
- H2O + NAD+ + trans-2-Methyl-5-isopropylhexa-2,5-dienal <-> 2 H+ + NADH + trans-2-Methyl-5-isopropylhexa-2,5-dienoic acid in the cytoplasm. trans-2-Methyl-5-isopropylhexa-2,5-dienal dehydrogenase, encoded by WP_013728756.1 or LBUC_RS10225.

Primary amine metabolism
- H2O + N-Methyl-2-oxoglutaramate <-> 2-Oxoglutarate + methylammonium in the cytoplasm. N-Methyl-2-oxoglutaramate methylamidohydrolase, encoded by WP_013728903.1 or WP_013727039.1.

Unassigned
- H+ + Oxaloacetate -> CO2 + Pyruvate in the cytoplasm. Oxaloacetate Decarboxylase (EC 1.1.1.38, 1.1.1.40, 4.1.1.-, 4.1.1.3), encoded by LBUC_RS05555 or WP_013727879.1.
- ATP + D-glycerate -> 3-Phospho-D-glycerate + ADP + H+ in the cytoplasm. ATP:(R)-Glycerate 3-Phosphotransferase Ec:2.7.1.31, encoded by LBUC_RS12135 or LBUC_RS04855 or WP_013729121.1 or LBUC_RS11565 or WP_013729018.1.

Cyanoamino acid metabolism
- (Z)-Phenylacetaldehyde oxime <-> Benzyl cyanide + H2O in the cytoplasm. (Z)-phenylacetaldehyde-oxime hydro-lyase, encoded by LBUC_RS08115 or WP_013728355.1.

Oxidative phosphorylation
- H2O + Diphosphate -> H+ + 2 phosphate in the cytoplasm. Inorganic Diphosphatase (EC 3.6.1.1), encoded by WP_013727916.1 or LBUC_RS05745.

Lipoate metabolism
- ATP + Lipoate <-> lipoyl-AMP(1-) + Diphosphate in the cytoplasm. RE1944 (EC 2.3.1.65), encoded by LBUC_RS10940 or LBUC_RS09610 or LBUC_RS10640 or LBUC_RS02105.

Isoquinoline alkaloid biosynthesis
- 1,2-Dehydroreticulinium + NADPH <-> NADP+ + (R)-Reticuline in the cytoplasm. (R)-reticuline:NADP+ oxidoreductase, encoded by WP_013727194.1.
- S-Adenosyl-L-methionine + Phospholipid olefinic fatty acid <-> S-Adenosyl-L-homocysteine + H+ + Phospholipid methylene fatty acid in the cytoplasm. S-Adenosyl-L-methionine:unsaturated-phospholipid methyltransferase, encoded by LBUC_RS01430.

Carbon fixation in photosynthetic organisms
- H2O + Sedoheptulose 1,7-bisphosphate -> phosphate + Sedoheptulose 7-phosphate in the cytoplasm. Sedoheptulose 1,7-bisphosphate 1-phosphohydrolase, encoded by LBUC_RS03670 or WP_013727530.1.

ROS detoxification
- Hydrogen peroxide + Reduced thioredoxin -> 2 H2O + Oxidized thioredoxin in the cytoplasm. hydrogen peroxide reductase (thioredoxin) (EC 1.11.1.7), encoded by LBUC_RS04870 or LBUC_RS02525.

CoA catabolism
- N-[(R)-pantothenoyl]-L-cysteinate + ATP <-> N-((R)-4-Phosphopantothenoyl)-L-cysteine + ADP + H+ in the cytoplasm. ATP:Pantothenate 4-Phosphotransferase (EC 2.7.1.33), encoded by LBUC_RS09365.